# Cardiolipin Biosynthesis CL(18:4(6Z,9Z,12Z,15Z)/20:5(5Z,8Z,11Z,14Z,17Z)/14:0/18:0) (SMP0220247)

Organism: Homo sapiens
Category: Metabolite Pathway / Metabolic

## Summary
Cardiolipin (CL) is an important component of the inner mitochondrial membrane where it constitutes about 20% of the total lipid composition. It is essential for the optimal function of numerous enzymes that are involved in mitochondrial energy metabolism (Wikipedia). Cardiolipin biosynthesis occurs mainly in the mitochondria, but there also exists an alternative synthesis route for CDP-diacylglycerol that takes place in the endoplasmic reticulum. This second route may supplement this pathway. All membrane-localized enzymes are coloured dark green in the image. First, dihydroxyacetone phosphate (or glycerone phosphate) from glycolysis is used by the cytosolic enzyme glycerol-3-phosphate dehydrogenase [NAD(+)] to synthesize sn-glycerol 3-phosphate. Second, the mitochondrial outer membrane enzyme glycerol-3-phosphate acyltransferase esterifies an acyl-group to the sn-1 position of sn-glycerol 3-phosphate to form 1-acyl-sn-glycerol 3-phosphate (lysophosphatidic acid or LPA). Third, the enzyme 1-acyl-sn-glycerol-3-phosphate acyltransferase converts LPA into phosphatidic acid (PA or 1,2-diacyl-sn-glycerol 3-phosphate) by esterifying an acyl-group to the sn-2 position of the glycerol backbone. PA is then transferred to the inner mitochondrial membrane to continue cardiolipin synthesis. Fourth, magnesium-dependent phosphatidate cytidylyltransferase catalyzes the conversion of PA into CDP-diacylglycerol. Fifth, CDP-diacylglycerol--glycerol-3-phosphate 3-phosphatidyltransferase synthesizes phosphatidylglycerophosphate (PGP). Sixth, phosphatidylglycerophosphatase and protein-tyrosine phosphatase dephosphorylates PGP to form phosphatidylglycerol (PG). Last, cardiolipin synthase catalyzes the synthesis of cardiolipin by transferring a phosphatidyl group from a second CDP-diacylglycerol to PG. It requires a divalent metal cation cofactor.

## Reactions among these elements
1. Dihydroxyacetone phosphate + NADH => Glycerol 3-phosphate + NAD; catalysed by Glycerol-3-phosphate dehydrogenase [NAD(+)], cytoplasmic (GPD1)
2. Stearidonoyl-CoA + Glycerol 3-phosphate => Coenzyme A + LysoPA(18:4(6Z,9Z,12Z,15Z)/0:0); catalysed by Glycerol-3-phosphate acyltransferase (GPAM)
3. LysoPA(18:4(6Z,9Z,12Z,15Z)/0:0) + Eicosapentaenoyl-CoA => Coenzyme A + PA(18:4(6Z,9Z,12Z,15Z)/20:5(5Z,8Z,11Z,14Z,17Z)); catalysed by 1-Acyl-sn-glycerol-3-phosphate acyltransferase epsilon

## Proteins
Glycerol-3-phosphate dehydrogenase [NAD(+)], cytoplasmic (GPD1, P21695); 1-Acyl-sn-glycerol-3-phosphate acyltransferase epsilon (AGPAT5, Q9NUQ2); Phosphatidate cytidylyltransferase 2 (CDS2, O95674); CDP-diacylglycerol--glycerol-3-phosphate 3-phosphatidyltransferase, mitochondrial (PGS1, Q32NB8); Phosphatidylglycerophosphatase and protein-tyrosine phosphatase 1 (PTPMT1, Q8WUK0); Cardiolipin synthase (CRLS1, Q9UJA2); Glycerol-3-phosphate acyltransferase

## Genes in the diagram
GPAM

## Metabolites
CDP-DG(14:0/18:0); Coenzyme A; Cytidine monophosphate; Cytidine triphosphate; Dihydroxyacetone phosphate; Eicosapentaenoyl-CoA; Glycerol 3-phosphate; Hydrogen Ion; LysoPA(18:4(6Z,9Z,12Z,15Z)/0:0); NAD; NADH; PA(18:4(6Z,9Z,12Z,15Z)/20:5(5Z,8Z,11Z,14Z,17Z)); PG(16:0/16:0); Phosphate; Pyrophosphate; Stearidonoyl-CoA; Water

## References
PMID 16678169, PMID 21173190, PMID 22409430, PMID 16460752, PMID 24549054, PMID 7772607, PMID 14702039, PMID 17974005